One subsystem of AGORA2 Streptococcus mutans TCI 123, a genome-scale metabolic model of Streptococcus mutans TCI 123, version 2.01: 4 reactions and 3 genes.

1. Dimethylallyltranstransferase, EC 2.5.1.1
   Dimethylallyl diphosphate + Isopentenyl diphosphate => Geranyl diphosphate + Diphosphate  (cytosol)
   Genes: unknown genes and K73_RS0102625
   Rhea 22411; KEGG R01658; MetaNetX MNXR97512

2. Geranyltranstransferase, EC 2.5.1.10
   Geranyl diphosphate + Isopentenyl diphosphate => Farnesyl diphosphate + Diphosphate  (cytosol)
   Genes: (unknown gene and K73_RS0102625 and unknown genes or K73_RS0102625
   Rhea 19364; KEGG R02003; MetaNetX MNXR99634

3. Farnesyltranstransferase (Trans, Trans, Cis-Geranylgeranyl Diphosphate-Generating), EC 2.5.1.-
   Farnesyl diphosphate + Isopentenyl diphosphate => Diphosphate + trans,trans,cis-Geranylgeranyl diphosphate  (cytosol)
   Genes: K73_RS0108055
   MetaNetX MNXR99666

4. Squalene epoxidase (nad[c])
   H+ + NADH + O2 + squalene => (S)-2,3-epoxysqualene + H2O + NAD+  (cytosol)
   Genes: WP_002265388.1
   MetaNetX MNXR4898

Subsystem: Cholesterol metabolism